Path2Models BMID000000142096: Glycolysis / Gluconeogenesis
Organism: Corynebacterium pseudotuberculosis 42/02-A
35 reactions and 31 genes.
The model assigns no subsystems; reactions are grouped by the KEGG pathway of their KEGG reaction, so a group may be only a fragment of its pathway. Arrows are two-way because the pipeline did not curate directions.

1. D-fructose-1,6-bisphosphate D-glyceraldehyde-3-phosphate-lyase (glycerone-phosphate-forming) (MNXR2184_i), EC 4.1.2.13
   D-fructofuranose 1,6-bisphosphate(4-) <-> D-glyceraldehyde 3-phosphate + glycerone phosphate  (intracellular)
   Genes: Cp4202_1852

2. D-glyceraldehyde-3-phosphate:NAD+ oxidoreductase (phosphorylating) (MNXR2549_i), EC 1.2.1.12, 1.2.1.13, 1.2.1.59
   H(+) + NADH(2-) + 3-phosphonato-D-glyceroyl phosphate(4-) <-> D-glyceraldehyde 3-phosphate + NAD(+) + phosphate  (intracellular)
   Genes: Cp4202_0685 or Cp4202_1098

3. D-glyceraldehyde-3-phosphate aldose-ketose-isomerase (MNXR5115_i), EC 5.3.1.1
   glycerone phosphate <-> D-glyceraldehyde 3-phosphate  (intracellular)
   Genes: Cp4202_1096

4. D-glyceraldehyde-3-phosphate:NADP+ oxidoreductase (phosphorylating) (MNXR2550_i), EC 1.2.1.13, 1.2.1.59
   H(+) + 3-phosphonato-D-glyceroyl phosphate(4-) + NADPH <-> NADP(+) + D-glyceraldehyde 3-phosphate + phosphate  (intracellular)
   Genes: Cp4202_0685 or Cp4202_1098

5. Ethanol:NADP+ oxidoreductase (MNXR649_i), EC 1.1.1.1, 1.1.1.184, 1.1.1.191, 1.1.1.2, 1.1.1.21, 1.1.1.215, 1.1.1.263, 1.1.1.265, 1.1.1.283, 1.1.1.71, 1.1.1.72, 1.1.1.79, 1.1.1.91
   H(+) + NADPH + acetaldehyde <-> ethanol + NADP(+)  (intracellular)
   Genes: Cp4202_1884

6. ethanol:NAD+ oxidoreductase (MNXR648_i), EC 1.1.1.1, 1.1.1.6, 1.1.1.71, 1.1.1.78
   H(+) + NADH(2-) + acetaldehyde <-> ethanol + NAD(+)  (intracellular)
   Genes: Cp4202_1884

7. ethanol:cytochrome c oxidoreductase (MNXR59803_i), EC 1.1.2.8
   2 H(+) + 2 ferrocytochrome c + acetaldehyde <-> 2 ferricytochrome c + ethanol  (intracellular)
   Genes: Cp4202_1884

8. ethanol:cytochrome c oxidoreductase (MNXR61040_i), EC 1.1.2.7
   2 H(+) + 2 a reduced cytochrome cL + acetaldehyde <-> ethanol + 2 Cytochrome cL  (intracellular)
   Genes: Cp4202_1884

9. (S)-Lactate:NAD+ oxidoreductase (MNXR3215_i), EC 1.1.1.27
   H(+) + NADH(2-) + pyruvate <-> (S)-lactate + NAD(+)  (intracellular)
   Genes: Cp4202_0300 or Cp4202_1985

10. enzyme N6-(dihydrolipoyl)lysine:NAD+ oxidoreductase (MNXR60456_i), EC 1.8.1.4
   H(+) + NADH(2-) + Enzyme N6-(lipoyl)lysine <-> dihydrolipoylprotein + NAD(+)  (intracellular)
   Genes: Cp4202_0237 or Cp4202_0467 or Cp4202_1425 or Cp4202_1488

11. acetyl-CoA:enzyme N6-(dihydrolipoyl)lysine S-acetyltransferase (MNXR15075_i), EC 2.3.1.12
   dihydrolipoylprotein + acetyl-CoA(4-) <-> CoA + [Dihydrolipoyllysine-residue acetyltransferase] S-acetyldihydrolipoyllysine  (intracellular)
   Genes: Cp4202_0237 or Cp4202_0467 or Cp4202_1488

12. R03270 (MNXR59470_i), EC 1.2.4.1
   H(+) + [Dihydrolipoyllysine-residue acetyltransferase] S-acetyldihydrolipoyllysine + Thiamine diphosphate <-> 2-Hydroxyethyl-ThPP + Enzyme N6-(lipoyl)lysine  (intracellular)
   Genes: Cp4202_1488 or Cp4202_0237 or Cp4202_0467

13. pyruvate:thiamin diphosphate acetaldehydetransferase (decarboxylating) (MNXR59103_i), EC 1.2.4.1, 2.2.1.6, 4.1.1.1
   H(+) + H(+) + pyruvate + Thiamine diphosphate <-> CO(2) + 2-Hydroxyethyl-ThPP  (intracellular)
   Genes: Cp4202_1488 or Cp4202_0881 or Cp4202_0237 or Cp4202_0467

14. GTP:oxaloacetate carboxy-lyase (adding GTP;phosphoenolpyruvate-forming) (MNXR55831_i), EC 4.1.1.32
   H(+) + oxaloacetate + GTP <-> CO(2) + GDP(2-) + phosphoenolpyruvate  (intracellular)
   Genes: Cp4202_1936 or Cp4202_1095

15. ITP:oxaloacetate carboxy-lyase (adding ITP; phosphoenolpyruvate-forming) (MNXR57656_i), EC 4.1.1.32, 4.1.1.49
   H(+) + CO(2) + phosphoenolpyruvate + IDP <-> ITP(3-) + oxaloacetate  (intracellular)
   Genes: Cp4202_1936 or Cp4202_1095

16. ATP:oxaloacetate carboxy-lyase (transphosphorylating;phosphoenolpyruvate-forming) (MNXR4383_i), EC 4.1.1.49
   CO(2) + ADP + phosphoenolpyruvate <-> ATP + oxaloacetate  (intracellular)
   Genes: Cp4202_1095 or Cp4202_1936

17. pyruvate:ferredoxin 2-oxidoreductase (CoA-acetylating) (MNXR56605_i), EC 1.2.7.-, 1.2.7.1
   H(+) + CO(2) + reduced ferredoxin + acetyl-CoA(4-) <-> CoA + oxidized ferredoxin + pyruvate  (intracellular)
   Genes: Cp4202_0237 or Cp4202_0249 or Cp4202_0467 or Cp4202_1488

18. ATP:pyruvate 2-O-phosphotransferase (MNXR4545_i), EC 2.7.1.40
   pyruvate + ATP <-> H(+) + ADP + phosphoenolpyruvate  (intracellular)
   Genes: Cp4202_1336 or Cp4202_1580

19. 2-phospho-D-glycerate hydro-lyase (phosphoenolpyruvate-forming) (MNXR1898_i), EC 4.2.1.11
   H2O + phosphoenolpyruvate <-> 2-phospho-D-glycerate  (intracellular)
   Genes: Cp4202_0704

20. 2-Phospho-D-glycerate 2,3-phosphomutase (MNXR4195_i), EC 5.4.2.1, 5.4.2.4
   3-phospho-D-glycerate <-> 2-phospho-D-glycerate  (intracellular)
   Genes: Cp4202_0255 or Cp4202_1479 or Cp4202_1566 or Cp4202_1972

21. ATP:D-fructose-6-phosphate 1-phosphotransferase (MNXR39694_i), EC 2.7.1.11
   H(+) + D-fructofuranose 1,6-bisphosphate(4-) + ADP <-> ATP + beta-D-fructofuranose 6-phosphate(2-)  (intracellular)
   Genes: Cp4202_0870 or Cp4202_0728

22. D-Fructose-1,6-bisphosphate 1-phosphohydrolase (MNXR39683_i), EC 3.1.3.11
   H2O + D-fructofuranose 1,6-bisphosphate(4-) <-> beta-D-fructofuranose 6-phosphate(2-) + phosphate  (intracellular)
   Genes: Cp4202_0728 or Cp4202_0870

23. alpha-D-Glucose 6-phosphate ketol-isomerase (MNXR35757_i), EC 5.3.1.9
   beta-D-fructofuranose 6-phosphate(2-) <-> alpha-D-glucose 6-phosphate(2-)  (intracellular)
   Genes: Cp4202_0632

24. alpha-D-Glucose 1-phosphate 1,6-phosphomutase (MNXR34277_i), EC 5.4.2.10, 5.4.2.2, 5.4.2.5, 5.4.2.6, 5.4.2.8
   alpha-D-glucose 6-phosphate(2-) <-> alpha-D-glucose 1-phosphate(2-)  (intracellular)
   Genes: Cp4202_1679

25. alpha-D-Glucose 6-phosphate ketol-isomerase (MNXR6501_i), EC 5.1.3.15, 5.3.1.9
   alpha-D-glucose 6-phosphate(2-) <-> beta-D-glucose 6-phosphate(2-)  (intracellular)
   Genes: Cp4202_0632 or Cp4202_2064

26. D-glucose-6-phosphate aldose-ketose-isomerase (MNXR31472_i), EC 5.3.1.9
   beta-D-fructofuranose 6-phosphate(2-) <-> beta-D-glucose 6-phosphate(2-)  (intracellular)
   Genes: Cp4202_0632

27. ATP:beta-D-glucose 6-phosphotransferase (MNXR5673_i), EC 2.7.1.1, 2.7.1.2
   H(+) + beta-D-glucose 6-phosphate(2-) + ADP <-> beta-D-glucose + ATP  (intracellular)
   Genes: Cp4202_1405 or Cp4202_2054 or Cp4202_1196

28. Polyphosphate:D-glucose 6-phosphotransferase (MNXR14975_i), EC 2.7.1.63
   beta-D-glucose + an oligophosphate <-> an oligophosphate + beta-D-glucose 6-phosphate(2-)  (intracellular)
   Genes: Cp4202_1196 or Cp4202_1405 or Cp4202_2054

29. Polyphosphate:D-glucose 6-phosphotransferase (MNXR14977_i), EC 2.7.1.63
   an oligophosphate + alpha-D-glucose <-> an oligophosphate + alpha-D-glucose 6-phosphate(2-)  (intracellular)
   Genes: Cp4202_1196 or Cp4202_1405 or Cp4202_2054

30. ATP:alpha-D-glucose 6-phosphotransferase (MNXR14890_i), EC 2.7.1.1, 2.7.1.2
   H(+) + alpha-D-glucose 6-phosphate(2-) + ADP <-> ATP + alpha-D-glucose  (intracellular)
   Genes: Cp4202_1405 or Cp4202_2054 or Cp4202_1196

31. alpha-D-Glucose 6-phosphate phosphohydrolase (MNXR14892_i), EC 3.1.3.9
   H2O + alpha-D-glucose 6-phosphate(2-) <-> phosphate + alpha-D-glucose  (intracellular)
   Genes: Cp4202_1196 or Cp4202_1405 or Cp4202_2054

32. ADP:D-glucose 6-phosphotransferase (MNXR18584_i), EC 2.7.1.147
   H(+) + AMP + alpha-D-glucose 6-phosphate(2-) <-> ADP + alpha-D-glucose  (intracellular)
   Genes: Cp4202_1196 or Cp4202_1405 or Cp4202_2054

33. ADP:D-glucose 6-phosphotransferase (MNXR18585_i), EC 2.7.1.147
   H(+) + AMP + beta-D-glucose 6-phosphate(2-) <-> beta-D-glucose + ADP  (intracellular)
   Genes: Cp4202_1196 or Cp4202_1405 or Cp4202_2054

34. ADP:D-fructose-6-phosphate 1-phosphotransferase (MNXR39702_i), EC 2.7.1.146
   H(+) + AMP + D-fructofuranose 1,6-bisphosphate(4-) <-> ADP + beta-D-fructofuranose 6-phosphate(2-)  (intracellular)
   Genes: Cp4202_0728 or Cp4202_0870

35. ATP:3-phospho-D-glycerate 1-phosphotransferase (MNXR4189_i), EC 2.7.2.3
   3-phosphonato-D-glyceroyl phosphate(4-) + ADP <-> 3-phospho-D-glycerate + ATP  (intracellular)
   Genes: Cp4202_1097